preQ0 biosynthesis in an organism or community that the file does not name
Subsystem of TRUNC_100 (petemeng/metagenomics-best-practices), a genome-scale metabolic model of an organism or community that the file does not name. It holds 5 reactions and 1 gene.

reaction | equation | compartment | EC | gene rule | PMID
GTP 7,8-8,9-dihydrolase | H2O + GTP -> 2 H+ + Formate + 7,8-Dihydroneopterin 3'-triphosphate | cytosol | 3.5.4.16 | TRUNC_100__k141_40894_15 | -
formamidopyrimidine nucleoside triphosphate amidohydrolase | H2O + Formamidopyrimidine nucleoside triphosphate <-> H+ + Formate + 2,5-Diaminopyrimidine nucleoside triphosphate | cytosol | 3.5.4.16 | TRUNC_100__k141_40894_15 | -
2,5-Diaminopyrimidine nucleoside triphosphate mutase | 2,5-Diaminopyrimidine nucleoside triphosphate <-> 2,5-Diamino-6-(5'-triphosphoryl-3',4'-trihydroxy-2'-oxopentyl)- amino-4-oxopyrimidine | cytosol | 3.5.4.16 | TRUNC_100__k141_40894_15 | -
2-Amino-4-hydroxy-6-(erythro-1,2,3-trihydroxypropyl) dihydropteridine triphosphate hydrolase | 2,5-Diamino-6-(5'-triphosphoryl-3',4'-trihydroxy-2'-oxopentyl)- amino-4-oxopyrimidine -> H2O + 7,8-Dihydroneopterin 3'-triphosphate | cytosol | 3.5.4.16 | TRUNC_100__k141_40894_15 | -
GTP 8,9-hydrolase | H2O + GTP -> H+ + Formamidopyrimidine nucleoside triphosphate | cytosol | 3.5.4.16 | TRUNC_100__k141_40894_15 | -